Pathway: Sulfur cycle - Vibrio lentus
KEGG pathway vle01320
Organism: Vibrio lentus (Prokaryotes > Bacteria > other Gammaproteobacteria > Vibrio)
The steps and any description are KEGG's general ones. This genome's genes are matched to them by orthology.
Class: Pathway map

Sulfur is one of the six most common chemical elements CHNOPS that constitute living organisms. This map shows a biogeochemical cycle of sulfur compounds and how different microorganisms are responsible for chemical transformations under different environments including atmospheric, hydrospheric and lithospheric environments. Details of chemical reactions and responsible enzymes are shown in map00920 for Sulfur metabolism. Here chemical transformations are represented by KEGG modules, including sulfur reduction from elemental sulfur to hydrogen sulfide by sulfur-reducing bacteria and archaea, sulfide oxidation from hydrogen sulfide to elemental sulfur by sulfur-oxidizing phototrophs, sulfur oxidataion from thiosulfate to sulfate by sulfur-oxidizing chemotrophs, dissimilatory sulfate reduction by sulfate-reducing bacteria and archaea, and assimilatory sulfate reduction by both prokaryotes and eukaryotes excluding animals.

Assimilatory sulfate reduction, sulfate => H2S (module M00176, complete in this genome):
1) Sulfate => Adenylyl sulfate. ATP + Sulfate <=> Diphosphate + Adenylyl sulfate (R00529, EC 2.7.7.4). Catalysed by sulfate adenylyltransferase subunit 1: cysN (ISX51_02205); sulfate adenylyltransferase subunit 2: cysD (ISX51_02210).
2) Adenylyl sulfate => 3'-Phosphoadenylyl sulfate. ATP + Adenylyl sulfate <=> ADP + 3'-Phosphoadenylyl sulfate (R00509, EC 2.7.1.25). Catalysed by adenylylsulfate kinase: cysC (ISX51_02195).
3) 3'-Phosphoadenylyl sulfate => Sulfite. Thioredoxin + 3'-Phosphoadenylyl sulfate <=> Thioredoxin disulfide + Sulfite + Adenosine 3',5'-bisphosphate (R02021, EC 1.8.4.8). Catalysed by phosphoadenosine phosphosulfate reductase: ISX51_00010.
4) Sulfite => Hydrogen sulfide. Hydrogen sulfide + 3 NADP+ + 3 H2O <=> Sulfite + 3 NADPH + 3 H+ (R00858, EC 1.8.1.2). Catalysed by sulfite reductase (NADPH) flavoprotein alpha-component: ISX51_00020; sulfite reductase (NADPH) hemoprotein beta-component: cysI (ISX51_00015).

Further reactions:
Thiosulfate => Tetrathionate. 2 Thiosulfate + 2 Ferricytochrome c <=> Tetrathionate + 2 Ferrocytochrome c (R00029, EC 1.8.2.2). Catalysed by thiosulfate dehydrogenase: ISX51_21720.
Links Tetrathionate and Thiosulfate. Tetrathionate + 2 e- <=> 2 Thiosulfate (R10150). Catalysed by tetrathionate reductase subunit A: ISX51_21710; tetrathionate reductase subunit B: ISX51_21700; tetrathionate reductase subunit C: nrfD (ISX51_21705).

Modules complete in this genome:
Cysteine biosynthesis, serine => cysteine (M00021)
Assimilatory sulfate reduction, sulfate => H2S (M00176)
